SRR9220731.asm1 (Gibbons-Lab/2021_microbiome_course_data): Carbohydrate Metabolism
Organism: an organism or community that the file does not name
5 reactions and 2 genes.
The model file names no subsystems; reactions are grouped by the subsystem or pathway that their identifiers have in BiGG, VMH, KEGG or MetaCyc, so a group may be only a fragment of its pathway.

1. Alpha-D-Glucose 1-epimerase
   D-Glucose ⇌ Beta-D-Glucose  (cytosol)

2. ATP D-glucose 6-phosphotransferase
   ATP + Beta-D-Glucose → ADP + Beta D glucose 6 phosphate + H+  (cytosol)
   Genes: k141_55_8

3. Hexokinase (D-glucose:ATP)
   ATP + D-Glucose → ADP + D-Glucose 6-phosphate + H+  (cytosol)
   Genes: k141_55_8

4. Hexokinase (D-fructose:ATP)
   ATP + D-Fructose → ADP + D-Fructose 6-phosphate + H+  (cytosol)
   Genes: k141_59_6

5. Ribokinase reversible
   ATP + D-Ribose → ADP + Alpha-D-Ribose 5-phosphate + H+  (cytosol)
   Genes: k141_59_6

Genes: k141_55_8, k141_59_6